The Citric Acid Cycle Tutorial (2) Pt.2 - Adding Membranes (PW000982)

Organism: Homo sapiens
Category: Metabolic